L_lactis_310 (DriesClose/Validation-PaRMMoSaHN): 9-cis, 11-trans-octadecadienoyl-CoA degradation (isomerase-dependent, yeast)
Organism: an organism or community that the file does not name
19 reactions and 2 genes.

- CoA + 3-Oxoadipyl-CoA => Acetyl-CoA + Succinyl-CoA in the cytosol. Succinyl-CoA:acetyl-CoA C-acyltransferase (EC 2.3.1.9, 2.3.1.16), encoded by MAHDIM_08525 or MAHDIM_10125.
- Acetyl-CoA + Propionyl-CoA <=> CoA + 2-Methylacetoacetyl-CoA in the cytosol. acetyl-CoA:propanoyl-CoA 2-C-acetyltransferase (EC 2.3.1.9, 2.3.1.16), encoded by MAHDIM_08525 or MAHDIM_10125.
- Acetyl-CoA + Butyryl-CoA <=> CoA + 3-Oxohexanoyl-CoA in the cytosol. butanoyl-CoA:acetyl-CoA C-butanoyltransferase (EC 2.3.1.9, 2.3.1.16), encoded by MAHDIM_08525 or MAHDIM_10125.
- Acetyl-CoA + Octanoyl-CoA <=> CoA + 3-Oxodecanoyl-CoA in the cytosol. Octanoyl-CoA:acetyl-CoA C-acyltransferase (EC 2.3.1.9, 2.3.1.16), encoded by MAHDIM_08525 or MAHDIM_10125.
- Acetyl-CoA + Myristoyl-CoA <=> CoA + 3-Oxopalmitoyl-CoA in the cytosol. myristoyl-CoA:acetylCoA C-myristoyltransferase (EC 2.3.1.9, 2.3.1.16), encoded by MAHDIM_08525 or MAHDIM_10125.
- Acetyl-CoA + Decanoyl-CoA <=> CoA + 3-Oxododecanoyl-CoA in the cytosol. Decanoyl-CoA:acetyl-CoA C-acyltransferase (EC 2.3.1.9, 2.3.1.16), encoded by MAHDIM_08525 or MAHDIM_10125.
- Acetyl-CoA + Hexanoyl-CoA <=> CoA + 3-Oxooctanoyl-CoA in the cytosol. Hexanoyl-CoA:acetyl-CoA C-acyltransferase (EC 2.3.1.9, 2.3.1.16), encoded by MAHDIM_08525 or MAHDIM_10125.
- CoA + Benzoyl acetyl-CoA <=> H+ + Acetyl-CoA + Benzoyl-CoA in the cytosol. rxn03796 (EC 2.3.1.9, 2.3.1.16), encoded by MAHDIM_08525 or MAHDIM_10125.
- Acetyl-CoA + Acyl-CoA <=> CoA + 3-Oxoacyl-CoA in the cytosol. Acyl-CoA:acetyl-CoA C-acyltransferase (EC 2.3.1.9, 2.3.1.16), encoded by MAHDIM_08525 or MAHDIM_10125.
- Acetyl-CoA + Lauroyl-CoA <=> CoA + 3-Oxotetradecanoyl-CoA in the cytosol. Lauroyl-CoA:acetyl-CoA C-acyltransferase (EC 2.3.1.9, 2.3.1.16), encoded by MAHDIM_08525 or MAHDIM_10125.
- Acetyl-CoA + OPC6-CoA <=> CoA + 3-Oxo-OPC8-CoA in the cytosol. rxn07681 (EC 2.3.1.9, 2.3.1.16), encoded by MAHDIM_08525 or MAHDIM_10125.
- Acetyl-CoA + OPC4-CoA <=> CoA + 3-Oxo-OPC6-CoA in the cytosol. rxn07685 (EC 2.3.1.9, 2.3.1.16), encoded by MAHDIM_08525 or MAHDIM_10125.
- Acetyl-CoA + (+)-7-Isojasmonic acid CoA <=> CoA + 3-Oxo-OPC4-CoA in the cytosol. rxn07689 (EC 2.3.1.9, 2.3.1.16), encoded by MAHDIM_08525 or MAHDIM_10125.
- Acetyl-CoA + (4Z,7Z,10Z,13Z,16Z,19Z)-Docosahexaenoyl-CoA <=> CoA + (6Z,9Z,12Z,15Z,18Z,21Z)-3-Oxotetracosahexa-6,9,12,15,18,21-enoyl-CoA in the cytosol. rxn07727 (EC 2.3.1.9, 2.3.1.16), encoded by MAHDIM_08525 or MAHDIM_10125.
- Acetyl-CoA + (4Z,7Z,10Z,13Z,16Z)-Docosapentaenoyl-CoA <=> CoA + (6Z,9Z,12Z,15Z,18Z)-3-Oxotetracosapenta-6,9,12,15,18-enoyl-CoA in the cytosol. rxn07743 (EC 2.3.1.9, 2.3.1.16), encoded by MAHDIM_08525 or MAHDIM_10125.
- CoA + 7-Methyl-3-oxo-6-octenoyl-CoA <=> Acetyl-CoA + 5-Methylhex-4-enoyl-CoA in the cytosol. 7-methyl-3-oxo-6-octenoyl-CoA:acetyl-CoA C-acyltransferase (EC 2.3.1.9, 2.3.1.16), encoded by MAHDIM_08525 or MAHDIM_10125.
- CoA + 5-Methyl-3-oxo-4-hexenoyl-CoA <=> H+ + Acetyl-CoA + Dimethylacryloyl-CoA in the cytosol. 3-methylcrotonyl-CoA:acetyl-CoA C-acyltransferase (EC 2.3.1.9, 2.3.1.16), encoded by MAHDIM_08525 or MAHDIM_10125.
- CoA + 3alpha,7alpha-Dihydroxy-5beta-24-oxocholestanoyl-CoA => Propionyl-CoA + Chenodeoxyglycocholoyl-CoA in the cytosol. acetyl-CoA C-acyltransferase, putative / 3-ketoacyl-CoA thiolase, putative (EC 2.3.1.9, 2.3.1.16), encoded by MAHDIM_08525 or MAHDIM_10125.
- CoA + 3-Oxostearoyl-CoA => H+ + Acetyl-CoA + Palmitoyl-CoA in the cytosol. 3-ketoacyl-CoA thiolase (EC 2.3.1.9, 2.3.1.16), encoded by MAHDIM_08525 or MAHDIM_10125.

Genes: MAHDIM_08525, MAHDIM_10125